SRR9220399.asm1 (Gibbons-Lab/2021_microbiome_course_data): Fructose and mannose metabolism
Organism: an organism or community that the file does not name
8 reactions and 13 genes.
The model file names no subsystems; reactions are grouped by the subsystem or pathway that their identifiers have in BiGG, VMH, KEGG or MetaCyc, so a group may be only a fragment of its pathway.

reaction | equation | compartment | EC | gene rule | PMID
A6PAG | ATP + D-Galactose => ADP + D-Galactose 6-phosphate + H+ | cytosol | - | k141_53_22 | -
CD6P | CTP + D-Fructose 6-phosphate => CDP + D-Fructose 1,6-bisphosphate + H+ | cytosol | - | k141_121_52 | -
FBA2: D Fructose 1 phosphate D glyceraldehyde 3 phosphate lyase | D-Fructose 1-phosphate <=> Dihydroxyacetone phosphate + D-Glyceraldehyde | cytosol | 4.1.2.13 | k141_110_63 or k141_115_67 or k141_264_50 | -
ID6P | D-Fructose 6-phosphate + ITP => D-Fructose 1,6-bisphosphate + H+ + IDP | cytosol | - | k141_121_52 | -
MAN1PT: Mannose 1 phosphate guanylyltransferase | GTP + H+ + D-Mannose 1-phosphate => GDP-D-mannose + Diphosphate | cytosol | 2.7.7.13 | k141_103_25 or k141_256_52 or k141_264_9 | -
RMNt: L-rhamnose transport via proton symport | H+ [extracellular space] + L-Rhamnose [extracellular space] => H+ [cytosol] + L-Rhamnose [cytosol] | several | - | k141_245_22 | -
SBTD_D2: D sorbitol dehydrogenase  D fructose producing | NAD+ + D-Sorbitol => D-Fructose + H+ + NADH | cytosol | 1.1.1.14, 1.1.1.15 | k141_118_23 or k141_245_21 or k141_245_23 or k141_251_11 | -
r0191: UTP:D-fructose-6-phosphate 1-phosphotransferase EC:2.7.1.11 | D-Fructose 6-phosphate + UTP => D-Fructose 1,6-bisphosphate + H+ + UDP | cytosol | - | k141_121_52 | -

Genes: k141_53_22, k141_121_52, k141_110_63, k141_115_67, k141_264_50, k141_103_25, k141_256_52, k141_264_9, k141_245_22, k141_118_23, k141_245_21, k141_245_23, k141_251_11